One subsystem of AGORA2 Staphylococcus haemolyticus JCSC1435, a genome-scale metabolic model of Staphylococcus haemolyticus JCSC1435, version 2.01: 72 reactions and 32 genes.

- CMP + 2 H+ + Plasmenylethanolamine <=> 1-Alkenyl-2-acylglycerol + CDP-ethanolamine(1-) in the cytosol. R07384, encoded by g.652.peg.604.
- N-Acetyl-beta-D-mannosaminyl-1,4-N-acetyl-D- glucosaminyldiphosphoundecaprenol + 45 CDPglycerol <=> 45 CMP + 45 H+ + Prenol-45n teichoic acid in the cytosol. CDP-glycerol polyglycerophosphate glycerophosphotransferase, encoded by g.652.peg.1659 and g.652.peg.1542.
- 45 D-alanine + 45 ATP + Prenol-45n teichoic acid => 45 AMP + 45 H2O + 45 Diphosphate + Prenol-45n teichoic acid-alanine substituted in the cytosol. D-alanine-polyphosphoribitol ligase, encoded by g.652.peg.1407 and g.652.peg.1980 and g.652.peg.1286 and g.652.peg.1125.
- Peptidoglycan polymer (n-1 subunits) + Prenol-45n teichoic acid-alanine substituted <=> glycerol teichoic acid (n=45), linked, D-ala substituted + Undecaprenyl phosphate in the cytosol. Teichoic acid D-alanine substituted export, encoded by (g.652.peg.517 or g.652.peg.1632) and (g.652.peg.653 or g.652.peg.1841).
- UDP-N-acetyl-alpha-D-glucosamine(2-) + Undecaprenyl phosphate => UMP + Undecaprenyl diphospho N-acetyl-glucosamine in the cytosol. UDP-N-acetylglucosamine:undecaprenylphosphate N-acetylglucosamine -1-phosphate transferase (EC 2.7.8.33), encoded by g.652.peg.1026.
- H2O + 30 UDP-N-acetyl-D-galactosamine(2-) + 30 UDPglucose <=> minor teichoic acid (acetylgalactosamine glucose phosphate, n=30) + 30 UDP + 30 UMP in the cytosol. Minor teichoic acid synthesis (n=30), no gene assigned.
- UDP-N-acetylmuramoyl-L-alanyl-gamma-D-glutamyl-L-lysyl-D-alanyl-D-alanine + Undecaprenyl phosphate => Undecaprenyl-diphospho-N-acetylmuramoyl-L-alanyl-gamma-D-glutamyl-L-lysyl-D-alanyl-D-alanine + UMP in the cytosol. phospho-N-acetylmuramoyl-pentapeptide-transferase (gamma-glutamate) (EC 2.7.8.13), encoded by g.652.peg.604.
- Undecaprenyl-diphospho-N-acetylmuramoyl-L-alanyl-gamma-D-glutamyl-L-lysyl-D-alanyl-D-alanine + UDP-N-acetyl-alpha-D-glucosamine(2-) => H+ + Undecaprenyl-diphospho-N-acetylmuramoyl-(N-acetylglucosamine)-L-alanyl-gamma-D-glutamyl-L-lysyl-D-alanyl-D-alanine + UDP in the cytosol. UDP-N-acetylglucosamine-N-acetylmuramyl-(pentapeptide)pyrophosphoryl-undecaprenol N-acetylglucosamine transferase (EC 2.4.1.227), encoded by g.652.peg.494.
- ATP + Ammonium + Undecaprenyl-diphospho-N-acetylmuramoyl-(N-acetylglucosamine)-L-alanyl-gamma-D-glutamyl-L-lysyl-D-alanyl-D-alanine => ADP + H+ + phosphate + Undecaprenyl-diphospho-N-acetylmuramoyl-(N-acetylglucosamine)-L-alanyl-D-isoglutaminyl-L-lysyl-D-alanyl-D-alanine in the cytosol. glutamine synthetase (uaaGgla) (EC 6.3.1.2), encoded by g.652.peg.454.
- Undecaprenyl phosphate + UDP-N-acetylmuramoyl-L-alanyl-D-glutamyl-meso-2,6-diaminopimeloyl-D-alanyl-D-alanine => Undecaprenyl-diphospho-N-acetylmuramoyl-L-alanyl-D-glutamyl-meso-2,6-diaminopimeloyl-D-alanyl-D-alanine + UMP in the cytosol. phospho-N-acetylmuramoyl-pentapeptide-transferase (meso-2,6-diaminopimelate) (EC 2.7.8.13), encoded by g.652.peg.604.
- UDP-N-acetyl-alpha-D-glucosamine(2-) + Undecaprenyl-diphospho-N-acetylmuramoyl-L-alanyl-D-glutamyl-meso-2,6-diaminopimeloyl-D-alanyl-D-alanine => H+ + Undecaprenyl-diphospho-N-acetylmuramoyl-(N-acetylglucosamine)-L-ala-D-glu-meso-2,6-diaminopimeloyl-D-ala-D-ala + UDP in the cytosol. UDP-N-acetylglucosamine-N-acetylmuramyl-(pentapeptide)pyrophosphoryl-undecaprenol N-acetylglucosamine transferase (EC 2.4.1.227), encoded by g.652.peg.494.
- ATP + Ammonium + Undecaprenyl-diphospho-N-acetylmuramoyl-(N-acetylglucosamine)-L-ala-D-glu-meso-2,6-diaminopimeloyl-D-ala-D-ala => ADP + H+ + phosphate + Undecaprenyl-diphospho-N-acetylmuramoyl-(N-acetylglucosamine)-L-alanyl-D-glutaminyl-meso-2,6-diaminopimeloyl-D-alanyl-D-alanine in the cytosol. glutamine synthetase (uaagmda) (EC 6.3.1.2), encoded by g.652.peg.454.
- Peptidoglycan polymer (n-1 subunits) + H+ + Undecaprenyl-diphospho-N-acetylmuramoyl-(N-acetylglucosamine)-L-ala-D-glu-meso-2,6-diaminopimeloyl-D-ala-D-ala => Peptidoglycan polymer (n subunits) + CO2 + Undecaprenyl diphosphate in the cytosol. Peptidoglycan subunit synthesis, encoded by g.652.peg.456 or g.652.peg.592.
- H2O + Undecaprenyl diphosphate => H+ + phosphate + Undecaprenyl phosphate in the cytosol. undecaprenyl-diphosphatase (EC 3.6.1.27), encoded by g.652.peg.1799.
- Peptidoglycan polymer (n-1 subunits) + Prenol-45n teichoic acid-glucose substituted <=> glycerol teichoic acid (n=45), linked, glucose substituted + Undecaprenyl phosphate in the cytosol. Teichoic acid glucose substituted export, encoded by (g.652.peg.517 or g.652.peg.1632) and (g.652.peg.653 or g.652.peg.1841).
- Peptidoglycan polymer (n-1 subunits) + Prenol-45n teichoic acid <=> glycerol teichoic acid (n=45), linked, unsubstituted + Undecaprenyl phosphate in the cytosol. Teichoic acid unsubstituted export, encoded by (g.652.peg.653 or g.652.peg.1841) and (g.652.peg.1632 or g.652.peg.517).
- Prenol-45n teichoic acid + 45 UDPglucose <=> 45 H+ + Prenol-45n teichoic acid-glucose substituted + 45 UDP in the cytosol. Polyglycerol-phosphate alpha-glucosyltransferase, encoded by g.652.peg.1751 or g.652.peg.1745 or g.652.peg.1222.
- Ethanolamine => Acetaldehyde + Ammonium in the cytosol. Ethanolamine ammonia-lyase (EC 4.3.1.7), encoded by g.652.peg.209.
- Ethanolamine + phosphate => (2-Aminoethyl)phosphonate + Hydrogen peroxide in the cytosol. Ethanolamine phosphorylase (EC 4.99.1.-), encoded by g.652.peg.2021.
- Acetyl-CoA + D-Glucosamine 1-phosphate => N-Acetyl-D-glucosamine 1-phosphate + CoA + H+ in the cytosol. glucosamine-1-phosphate N-acetyltransferase (EC 2.3.1.157), encoded by 279808.8.2465_5_4.peg.
- ATP + Ammonium + Undecaprenyl-diphospho-N-acetylmuramoyl-(N-acetylglucosamine)-L-alanyl-D-glutamyl-L-lysyl-D-alanyl-D-alanine => ADP + H+ + phosphate + Undecaprenyl-diphospho-N-acetylmuramoyl-(N-acetylglucosamine)-L-alanyl-D-glutaminyl-L-lysyl-D-alanyl-D-alanine in the cytosol. glutamine synthetase (uaaAgld) (EC 6.3.1.2), encoded by g.652.peg.454.
- Glycerol 3-phosphate + fa6coa,Iso-C16:0 CoA Isohexadecanoyl-CoA <=> 1-hexadecanoyl-sn-glycerol 3-phosphate + CoA in the cytosol. Hexadecanoyl(palmitoyl)-glycerol-3-phosphate O-acyltransferase, encoded by g.652.peg.619 and g.652.peg.781.
- 1,2-Diisoheptadecanoyl-sn-glycerol + UDPglucose <=> H+ + Monoglucosyl-1,2 diisoheptadecanoylglycerol + UDP in the cytosol. isoheptadecanoyl-UDP-glucosyltransferase (monoglucosyl), no gene assigned.
- Monoglucosyl-1,2 diisoheptadecanoylglycerol + UDPglucose <=> Diglucosyl-1,2 diisoheptadecanoylglycerol + H+ + UDP in the cytosol. isoheptadecanoyl-UDP-glucosyltransferase (diglucosyl), no gene assigned.
- 24 CDPglycerol + Diglucosyl-1,2 diisoheptadecanoylglycerol <=> 24 CMP + 24 H+ + Isoheptadecanoyllipoteichoic acid (n=24), linked, unsubstituted in the cytosol. isoheptadecanoyl-lipoteichoic acid synthesis (n=24), linked, unsubstituted (EC 2.7.8.12), encoded by g.652.peg.1659.
- Isoheptadecanoyllipoteichoic acid (n=24), linked, unsubstituted + 24 UDPglucose <=> 24 H+ + Isoheptadecanoyllipoteichoic acid (n=24), linked, glucose substituted + 24 UDP in the cytosol. Isoheptadecanoyl-lipoteichoic acid synthesis n=24 linked glucose substituted, encoded by g.652.peg.1745 or g.652.peg.1222 or g.652.peg.1751.
- 24 D-alanine + 24 ATP + Isoheptadecanoyllipoteichoic acid (n=24), linked, unsubstituted => 24 AMP + 24 H2O + Isoheptadecanoyllipoteichoic acid (n=24), linked, D-alanine substituted + 24 Diphosphate in the cytosol. Isoheptadecanoyl-lipoteichoic acid synthesis n=24 unlinked D-alanine substituted, encoded by g.652.peg.1125.
- Isoheptadecanoyllipoteichoic acid (n=24), linked, unsubstituted + 24 UDP-N-acetyl-alpha-D-glucosamine(2-) <=> 24 H+ + Isoheptadecanoyllipoteichoic acid (n=24), linked, N-acetyl-D-glucosamine + 24 UDP in the cytosol. isoheptadecanoyl-lipoteichoic acid synthesis (n=24), linked, N-acetylglucosamine substituted (EC 2.7.8.-), encoded by g.652.peg.1026.
- D-Glucosamine 1-phosphate <=> D-Glucosamine 6-phosphate in the cytosol. phosphoglucosamine mutase (EC 5.4.2.10), encoded by 279808.8.865_3.peg.
- Glycerol 3-phosphate + Stearoyl-CoA (n-C18:0CoA) => 1-octadecanoyl-sn-glycerol 3-phosphate + CoA in the cytosol. Stearoyl-glycerol-3-phosphate O-acyltransferase, encoded by g.652.peg.781 and g.652.peg.619.
- 1,2-Diacyl-sn-glycerol (dioctadecanoyl, n-C18:0) + UDPglucose => H+ + Monoglucosyl-1,2 distearoylglycerol + UDP in the cytosol. Stearoyl-UDP-glucosyltransferase monoglucosyl, no gene assigned.
- Monoglucosyl-1,2 distearoylglycerol + UDPglucose => Diglucosyl-1,2 distearoylglycerol + H+ + UDP in the cytosol. Stearoyl-UDP-glucosyltransferase diglucosyl, no gene assigned.
- 24 CDPglycerol + Diglucosyl-1,2 distearoylglycerol <=> 24 CMP + 24 H+ + Stearoyllipoteichoic acid (n=24), linked, unsubstituted in the cytosol. stearoyl-lipoteichoic acid synthesis (n=24), linked, unsubstituted (EC 2.7.8.12), encoded by g.652.peg.1659.
- Stearoyllipoteichoic acid (n=24), linked, unsubstituted + 24 UDPglucose <=> 24 H+ + Stearoyllipoteichoic acid (n=24), linked, glucose substituted + 24 UDP in the cytosol. Stearoyl-lipoteichoic acsd synthesis n=24 linked glucose substituted, encoded by g.652.peg.1222 or g.652.peg.1745 or g.652.peg.1751.
- 24 D-alanine + 24 ATP + Stearoyllipoteichoic acid (n=24), linked, unsubstituted => 24 AMP + 24 H2O + 24 Diphosphate + Stearoyllipoteichoic acid (n=24), linked, D-alanine substituted in the cytosol. Stearoyl-lipoteichoic acid synthesis n=24 unlinked D-alanine substituted, encoded by g.652.peg.1125.
- Stearoyllipoteichoic acid (n=24), linked, unsubstituted + 24 UDP-N-acetyl-alpha-D-glucosamine(2-) <=> 24 H+ + Stearoyllipoteichoic acid (n=24), linked, N-acetyl-D-glucosamine + 24 UDP in the cytosol. stearoyl-lipoteichoic acid synthesis (n=24), linked, N-acetylglucosamine substituted (EC 2.7.8.-), encoded by g.652.peg.1026.
- Glycerol 3-phosphate + Tetradecanoyl-CoA (n-C14:0CoA) <=> 1-tetradecanoyl-sn-glycerol 3-phosphate + CoA in the cytosol. Tetradecanoyl-CoA(myristoyl)-glycerol-3-phosphate O-acyltransferase, encoded by g.652.peg.619 and g.652.peg.781.
- 24 CDPglycerol + Diglucosyl-1,2 dimyristoylglycerol <=> 24 CMP + 24 H+ + Myristoyllipoteichoic acid (n=24), linked, unsubstituted in the cytosol. myristoyl-lipoteichoic acid synthesis (n=24), linked, unsubstituted (EC 2.7.8.12), encoded by g.652.peg.1659.
- Myristoyllipoteichoic acid (n=24), linked, unsubstituted + 24 UDPglucose <=> 24 H+ + Myristoyllipoteichoic acid (n=24), linked, glucose substituted + 24 UDP in the cytosol. Myristoyl-lipoteichoic acid synthesis n=24 linked glucose substituted, encoded by g.652.peg.1751 or g.652.peg.1745 or g.652.peg.1222.
- 24 D-alanine + 24 ATP + Myristoyllipoteichoic acid (n=24), linked, unsubstituted => 24 AMP + 24 H2O + Myristoyllipoteichoic acid (n=24), linked, D-alanine substituted + 24 Diphosphate in the cytosol. Myristoyl-lipoteichoic acid synthesis n=24 unlinked D-alanine substituted, encoded by g.652.peg.1125.
- Myristoyllipoteichoic acid (n=24), linked, unsubstituted + 24 UDP-N-acetyl-alpha-D-glucosamine(2-) <=> 24 H+ + Myristoyllipoteichoic acid (n=24), linked, N-acetyl-D-glucosamine + 24 UDP in the cytosol. myristoyl-lipoteichoic acid synthesis (n=24), linked, N-acetylglucosamine substituted (EC 2.7.8.-), encoded by g.652.peg.1026.
- 24 CDPglycerol + Diglucosyl-1,2 dipalmitoylglycerol <=> 24 CMP + 24 H+ + Palmitoyllipoteichoic acid (n=24), linked, unsubstituted in the cytosol. palmitoyl-lipoteichoic acid synthesis (n=24), linked, unsubstituted (EC 2.7.8.12), encoded by g.652.peg.1659.
- Palmitoyllipoteichoic acid (n=24), linked, unsubstituted + 24 UDPglucose <=> 24 H+ + Palmitoyllipoteichoic acid (n=24), linked, glucose substituted + 24 UDP in the cytosol. Palmitoyl-lipoteichoic acid synthesis n=24 linked glucose substituted, encoded by g.652.peg.1751 or g.652.peg.1222 or g.652.peg.1745.
- 24 D-alanine + 24 ATP + Palmitoyllipoteichoic acid (n=24), linked, unsubstituted => 24 AMP + 24 H2O + Palmitoyllipoteichoic acid (n=24), linked, D-alanine substituted + 24 Diphosphate in the cytosol. Palmitoyl-lipoteichoic acid synthesis n=24 unlinked D-alanine substituted, encoded by g.652.peg.1125.
- Palmitoyllipoteichoic acid (n=24), linked, unsubstituted + 24 UDP-N-acetyl-alpha-D-glucosamine(2-) <=> 24 H+ + Palmitoyllipoteichoic acid (n=24), linked, N-acetyl-D-glucosamine + 24 UDP in the cytosol. palmitoyl-lipoteichoic acid synthesis (n=24), linked, N-acetylglucosamine substituted (EC 2.7.8.-), encoded by g.652.peg.1026.
- 24 CDPglycerol + Diglucosyl-1,2 dianteisopentadecanoylglycerol <=> Anteisopentadecanoyllipoteichoic acid (n=24), linked, unsubstituted + 24 CMP + 24 H+ in the cytosol. anteisopentadecanoyl-lipoteichoic acid synthesis (n=24), linked, unsubstituted (EC 2.7.8.12), encoded by g.652.peg.1659.
- Anteisopentadecanoyllipoteichoic acid (n=24), linked, unsubstituted + 24 UDPglucose <=> Anteisopentadecanoyllipoteichoic acid (n=24), linked, glucose substituted + 24 H+ + 24 UDP in the cytosol. Anteisopentadecanoyl-lipoteichoic acid synthesis n=24 linked glucose substituted, encoded by g.652.peg.1222 or g.652.peg.1745 or g.652.peg.1751.
- Anteisopentadecanoyllipoteichoic acid (n=24), linked, unsubstituted + 24 D-alanine + 24 ATP => Anteisopentadecanoyllipoteichoic acid (n=24), linked, D-alanine substituted + 24 AMP + 24 H2O + 24 Diphosphate in the cytosol. Anteisopentadecanoyl-lipoteichoic acid synthesis n=24 unlinked D-alanine substituted, encoded by g.652.peg.1125.
- Anteisopentadecanoyllipoteichoic acid (n=24), linked, unsubstituted + 24 UDP-N-acetyl-alpha-D-glucosamine(2-) <=> Anteisopentadecanoyllipoteichoic acid (n=24), linked, N-acetyl-D-glucosamine + 24 H+ + 24 UDP in the cytosol. anteisopentadecanoyl-lipoteichoic acid synthesis (n=24), linked, N-acetylglucosamine substituted (EC 2.7.8.-), encoded by g.652.peg.1026.
- 24 CDPglycerol + Diglucosyl-1,2 dianteisoheptadecanoylglycerol <=> Anteisoheptadecanoyllipoteichoic acid (n=24), linked, unsubstituted + 24 CMP + 24 H+ in the cytosol. anteisoheptadecanoyl-lipoteichoic acid synthesis (n=24), linked, unsubstituted (EC 2.7.8.12), encoded by g.652.peg.1659.
- Anteisoheptadecanoyllipoteichoic acid (n=24), linked, unsubstituted + 24 UDPglucose <=> Anteisoheptadecanoyllipoteichoic acid (n=24), linked, glucose substituted + 24 H+ + 24 UDP in the cytosol. Anteisoheptadecanoyl-lipoteichoic acid synthesis n=24 linked glucose substituted, encoded by g.652.peg.1751 or g.652.peg.1745 or g.652.peg.1222.
- Anteisoheptadecanoyllipoteichoic acid (n=24), linked, unsubstituted + 24 D-alanine + 24 ATP => Anteisoheptadecanoyllipoteichoic acid (n=24), linked, D-alanine substituted + 24 AMP + 24 H2O + 24 Diphosphate in the cytosol. Anteisoheptadecanoyl-lipoteichoic acid synthesis n=24 unlinked D-alanine substituted, encoded by g.652.peg.1125.
- Anteisoheptadecanoyllipoteichoic acid (n=24), linked, unsubstituted + 24 UDP-N-acetyl-alpha-D-glucosamine(2-) <=> Anteisoheptadecanoyllipoteichoic acid (n=24), linked, N-acetyl-D-glucosamine + 24 H+ + 24 UDP in the cytosol. anteisoheptadecanoyl-lipoteichoic acid synthesis (n=24), linked, N-acetylglucosamine substituted (EC 2.7.8.-), encoded by g.652.peg.1026.
- 24 CDPglycerol + Diglucosyl-1,2 diisotetradecanoylglycerol <=> 24 CMP + 24 H+ + Isotetradecanoyllipoteichoic acid (n=24), linked, unsubstituted in the cytosol. isotetradecanoyl-lipoteichoic acid synthesis (n=24), linked, unsubstituted (EC 2.7.8.12), encoded by g.652.peg.1659.
- Isotetradecanoyllipoteichoic acid (n=24), linked, unsubstituted + 24 UDPglucose <=> 24 H+ + Isotetradecanoyllipoteichoic acid (n=24), linked, glucose substituted + 24 UDP in the cytosol. Isotetradecanoyl-lipoteichoic acid synthesis n=24 linked glucose substituted, encoded by g.652.peg.1751 or g.652.peg.1745 or g.652.peg.1222.
- 24 D-alanine + 24 ATP + Isotetradecanoyllipoteichoic acid (n=24), linked, unsubstituted => 24 AMP + 24 H2O + Isotetradecanoyllipoteichoic acid (n=24), linked, D-alanine substituted + 24 Diphosphate in the cytosol. Isotetradecanoyl-lipoteichoic acid synthesis n=24 unlinked D-alanine substituted, encoded by g.652.peg.1125.
- Isotetradecanoyllipoteichoic acid (n=24), linked, unsubstituted + 24 UDP-N-acetyl-alpha-D-glucosamine(2-) <=> 24 H+ + Isotetradecanoyllipoteichoic acid (n=24), linked, N-acetyl-D-glucosamine + 24 UDP in the cytosol. isotetradecanoyl-lipoteichoic acid synthesis (n=24), linked, N-acetylglucosamine substituted (EC 2.7.8.-), encoded by g.652.peg.1026.
- 24 CDPglycerol + Diglucosyl-1,2 diisopentadecanoylglycerol <=> 24 CMP + 24 H+ + Isopentadecanoyllipoteichoic acid (n=24), linked, unsubstituted in the cytosol. isopentadecanoyl-lipoteichoic acid synthesis (n=24), linked, unsubstituted (EC 2.7.8.12), encoded by g.652.peg.1659.
- Isopentadecanoyllipoteichoic acid (n=24), linked, unsubstituted + 24 UDPglucose <=> 24 H+ + Isopentadecanoyllipoteichoic acid (n=24), linked, glucose substituted + 24 UDP in the cytosol. Isopentadecanoyl-lipoteichoic acid synthesis n=24 linked glucose substituted, encoded by g.652.peg.1745 or g.652.peg.1222 or g.652.peg.1751.
- 24 D-alanine + 24 ATP + Isopentadecanoyllipoteichoic acid (n=24), linked, unsubstituted => 24 AMP + 24 H2O + Isopentadecanoyllipoteichoic acid (n=24), linked, D-alanine substituted + 24 Diphosphate in the cytosol. Isopentadecanoyl-lipoteichoic acid synthesis n=24 unlinked D-alanine substituted, encoded by g.652.peg.1125.
- Isopentadecanoyllipoteichoic acid (n=24), linked, unsubstituted + 24 UDP-N-acetyl-alpha-D-glucosamine(2-) <=> 24 H+ + Isopentadecanoyllipoteichoic acid (n=24), linked, N-acetyl-D-glucosamine + 24 UDP in the cytosol. isopentadecanoyl-lipoteichoic acid synthesis (n=24), linked, N-acetylglucosamine substituted (EC 2.7.8.-), encoded by g.652.peg.1026.
- 24 CDPglycerol + Diglucosyl-1,2 diisohexadecanoylglycerol <=> 24 CMP + 24 H+ + Isohexadecanoyllipoteichoic acid (n=24), linked, unsubstituted in the cytosol. isohexadecanoyl-lipoteichoic acid synthesis (n=24), linked, unsubstituted (EC 2.7.8.12), encoded by g.652.peg.1659.
- Isohexadecanoyllipoteichoic acid (n=24), linked, unsubstituted + 24 UDPglucose <=> 24 H+ + Isohexadecanoyllipoteichoic acid (n=24), linked, glucose substituted + 24 UDP in the cytosol. Isohexadecanoyl-lipoteichoic acid synthesis n=24 linked glucose substituted, encoded by g.652.peg.1751 or g.652.peg.1745 or g.652.peg.1222.
- 24 D-alanine + 24 ATP + Isohexadecanoyllipoteichoic acid (n=24), linked, unsubstituted => 24 AMP + 24 H2O + Isohexadecanoyllipoteichoic acid (n=24), linked, D-alanine substituted + 24 Diphosphate in the cytosol. Isohexadecanoyl-lipoteichoic acid synthesis n=24 unlinked D-alanine substituted, encoded by g.652.peg.1125.
- Isohexadecanoyllipoteichoic acid (n=24), linked, unsubstituted + 24 UDP-N-acetyl-alpha-D-glucosamine(2-) <=> 24 H+ + Isohexadecanoyllipoteichoic acid (n=24), linked, N-acetyl-D-glucosamine + 24 UDP in the cytosol. isohexadecanoyl-lipoteichoic acid synthesis (n=24), linked, N-acetylglucosamine substituted (EC 2.7.8.-), encoded by g.652.peg.1026.
- H+ + NADPH + UDP-N-acetyl-3-O-(1-carboxyvinyl)-D-glucosamine => NADP+ + UDP-N-acetylmuramate in the cytosol. UDP-N-acetylenolpyruvoylglucosamine reductase (EC 1.1.1.158), encoded by g.652.peg.1519.
- L-alanine + ATP + UDP-N-acetylmuramate => ADP + H+ + phosphate + UDP-N-acetylmuramoyl-L-alanine in the cytosol. UDP-N-acetylmuramoyl-L-alanine synthetase (EC 6.3.2.8), encoded by g.652.peg.191.
- ATP + D-Glutamate + UDP-N-acetylmuramoyl-L-alanine => ADP + H+ + phosphate + UDP-N-acetylmuramoyl-L-alanyl-D-glutamate in the cytosol. UDP-N-acetylmuramoyl-L-alanyl-D-glutamate synthetase (EC 6.3.2.9), encoded by g.652.peg.212.
- meso-2,6-Diaminoheptanedioate + ATP + UDP-N-acetylmuramoyl-L-alanyl-D-glutamate => ADP + H+ + phosphate + UDP-N-acetylmuramoyl-L-alanyl-D-gamma-glutamyl-meso-2,6-diaminopimelate in the cytosol. UDP-N-acetylmuramoyl-L-alanyl-D-glutamyl-meso-2,6-diaminopimelate synthetase (EC 6.3.2.13), no gene assigned.
- D-Alanyl-D-alanine + ATP + UDP-N-acetylmuramoyl-L-alanyl-D-gamma-glutamyl-meso-2,6-diaminopimelate => ADP + H+ + phosphate + UDP-N-acetylmuramoyl-L-alanyl-D-glutamyl-meso-2,6-diaminopimeloyl-D-alanyl-D-alanine in the cytosol. UDP-N-acetylmuramoyl-L-alanyl-D-glutamyl-meso-2,6-diaminopimeloyl-D-alanyl-D-alanine synthetase (EC 6.3.2.15), no gene assigned.
- Farnesyl diphosphate + 8 Isopentenyl diphosphate => 8 Diphosphate + Undecaprenyl diphosphate in the cytosol. Undecaprenyl diphosphate synthase (EC 2.5.1.31), encoded by g.652.peg.984.
- 2-Octaprenyl-6-methoxy-1,4-benzoquinone + S-Adenosyl-L-methionine => 2-Octaprenyl-3-methyl-6-methoxy-1,4-benzoquinone + S-Adenosyl-L-homocysteine + H+ in the cytosol. URFGTT (EC 2.1.1.-), encoded by 279808.8.1422_13.peg or 279808.8.615_13.peg.

Genes: g.652.peg.1026, g.652.peg.1407, g.652.peg.1980, g.652.peg.1286, g.652.peg.1125, g.652.peg.604, g.652.peg.1659, g.652.peg.1542, g.652.peg.209, g.652.peg.2021, 279808.8.2465_5_4.peg, g.652.peg.454, g.652.peg.619, g.652.peg.781, g.652.peg.456, g.652.peg.592, 279808.8.865_3.peg, g.652.peg.1751, g.652.peg.1745, g.652.peg.1222, g.652.peg.517, g.652.peg.1632, g.652.peg.653, g.652.peg.1841, g.652.peg.494, g.652.peg.212, g.652.peg.191, g.652.peg.1519, g.652.peg.1799, g.652.peg.984, 279808.8.1422_13.peg, 279808.8.615_13.peg

Subsystem: Cell wall biosynthesis